172827.0 (lanl/friendlyNets): Methane metabolism
Organism: Meiothermus taiwanensis
5 reactions and 7 genes.
The model file names no subsystems; reactions are grouped by the subsystem or pathway that their identifiers have in BiGG, VMH, KEGG or MetaCyc, so a group may be only a fragment of its pathway.

1. cis-(homo)3aconitate hydrolase, EC 4.2.1.114
   cis-(homo)3aconitate + H2O <-> (-)threo-iso(homo)3citrate  (cytosol)
   Genes: WP_027886518.1 or WP_027886517.1

2. S-(hydroxymethyl)glutathione synthase, EC 4.4.1.22
   Formaldehyde + GSH <-> S-(Hydroxymethyl)glutathione  (cytosol)

3. ATP:D-fructose-6-phosphate 1-phosphotransferase, EC 2.7.1.11
   D-fructose-6-phosphate + ATP -> D-fructose-1,6-bisphosphate + ADP + H+  (cytosol)
   Genes: WP_027888531.1 or WP_027888481.1

4. D-Fructose-1,6-bisphosphate 1-phosphohydrolase, EC 3.1.3.11
   H2O + D-fructose-1,6-bisphosphate -> Phosphate + D-fructose-6-phosphate  (cytosol)
   Genes: WP_198525957.1

5. D-fructose-1,6-bisphosphate D-glyceraldehyde-3-phosphate-lyase (glycerone-phosphate-forming), EC 4.1.2.13
   D-fructose-1,6-bisphosphate <-> Glycerone-phosphate + Glyceraldehyde3-phosphate  (cytosol)
   Genes: WP_027886576.1 or WP_245392523.1